Bacillus_SEED_model (itsamit/GCM): Phenylalanine metabolism
Organism: Niallia circulans
5 reactions and 6 genes.
The model file names no subsystems; reactions are grouped by the subsystem or pathway that their identifiers have in BiGG, VMH, KEGG or MetaCyc, so a group may be only a fragment of its pathway.

1. 2-phenylacetamide amidohydrolase, EC 3.5.1.4
   H2O + H+ + 2-Phenylacetamide ⇌ NH3 + PACT  (cytosol_0)
   Genes: fig|6666666.1052199.peg.830 or fig|6666666.1052199.peg.1528

2. acetaldehyde:NAD+ oxidoreductase (CoA-acetylating), EC 1.2.1.10
   NAD + CoA + Acetaldehyde ⇌ NADH + Acetyl-CoA + H+  (cytosol_0)
   Genes: fig|6666666.1052199.peg.4486

3. L phenylalanine carboxy lyase phenylethylamine forming, EC 4.1.1.28, 4.1.1.53
   L-Phenylalanine + H+ → CO2 + Phenethylamine  (cytosol_0)
   Genes: fig|6666666.1052199.peg.617

4. (S)-3-hydroxyacyl-CoA:NAD+ oxidoreductase, EC 1.1.1.157, 1.1.1.35
   NAD + 4 H+ + (3S)-3-Hydroxyadipyl-CoA ⇌ NADH + 3-Oxoadipyl-CoA  (cytosol_0)
   Genes: (unknown gene and fig|6666666.1052199.peg.1788) or fig|6666666.1052199.peg.1788

5. L-Phenylalanine:2-oxoglutarate aminotransferase, EC 2.6.1.1, 2.6.1.5, 2.6.1.57
   2-Oxoglutarate + L-Phenylalanine ⇌ L-Glutamate + Phenylpyruvate  (cytosol_0)
   Genes: fig|6666666.1052199.peg.245 and fig|6666666.1052199.peg.245